Path2Models BMID000000140789: Pentose and glucuronate interconversions
Organism: Cyanothece sp. (strain ATCC 51142)
3 reactions and 4 genes.
The model assigns no subsystems; reactions are grouped by the KEGG pathway of their KEGG reaction, so a group may be only a fragment of its pathway. Arrows are two-way because the pipeline did not curate directions.

1. D-Ribulose-5-phosphate 3-epimerase (MNXR4653_i), EC 5.1.3.1
   D-xylulose 5-phosphate(2-) ⇌ D-ribulose 5-phosphate(2-)  (intracellular)
   Genes: cce_0798
   KEGG R01529

2. UDP-glucose:NAD+ 6-oxidoreductase (MNXR24865_i), EC 1.1.1.22
   H2O + UDP-D-glucose(2-) + 2 NAD(+) ⇌ 3 H(+) + 2 NADH(2-) + UDP-alpha-D-glucuronate(3-)  (intracellular)
   Genes: cce_3423
   KEGG R00286

3. 2,5-dioxopentanoate:NADP+ 5-oxidoreductase (MNXR5727_i), EC 1.2.1.-, 1.2.1.26, 1.2.1.3
   H2O + NADP(+) + 2,5-dioxopentanoate ⇌ 2 H(+) + 2-oxoglutarate + NADPH  (intracellular)
   Genes: cce_2680 or cce_3229
   KEGG R00264

Genes: cce_0798, cce_3423, cce_2680, cce_3229